One subsystem of Mada106 (Talon-Jost/SynCom), a genome-scale metabolic model of an organism or community that the file does not name: 6 reactions and 3 genes.

reaction | equation | compartment | EC | gene rule | PMID
2-dehydropantoate formaldehyde-lyase (3-methyl-2-oxobutanoate-forming) | Formaldehyde + 3-Methyl-2-oxobutanoate → 2-Dehydropantoate | cytosol | 2.1.2.11 | gnl_DSMZ_unitig_0_quiver_consensus_1867374_1868162 | -
5,10-Methylenetetrahydrofolate:3-methyl-2-oxobutanoate hydroxymethyltransferase | H2O + 5-10-Methylenetetrahydrofolate + 3-Methyl-2-oxobutanoate ⇌ Tetrahydrofolate + 2-Dehydropantoate | cytosol | 2.1.2.11 | gnl_DSMZ_unitig_0_quiver_consensus_1867374_1868162 | -
(R)-Pantoate:beta-alanine ligase (AMP-forming) | ATP + beta-Alanine + Pantoate → PPi + 2 H+ + AMP + PAN | cytosol | 6.3.2.1 | gnl_DSMZ_unitig_0_quiver_consensus_2629576_2628779 | -
ATP:pantothenate 4'-phosphotransferase | ATP + PAN → H+ + ADP + 4-phosphopantothenate | cytosol | 2.7.1.33 | gnl_DSMZ_unitig_0_quiver_consensus_2492998_2493897 | -
ATP:pantothenate 4'-phosphotransferase | ATP + Pantetheine → H+ + ADP + Phosphopantetheine | cytosol | 2.7.1.33 | gnl_DSMZ_unitig_0_quiver_consensus_2492998_2493897 | -
ATP:pantothenate 4'-phosphotransferase | ATP + N-Pantothenoylcysteine → H+ + ADP + (R)-4'-Phosphopantothenoyl-L-cysteine | cytosol | 2.7.1.33 | gnl_DSMZ_unitig_0_quiver_consensus_2492998_2493897 | -

Subsystem: phosphopantothenate biosynthesis I